# De Novo Triacylglycerol Biosynthesis TG(i-24:0/i-12:0/i-15:0) (SMP0108123, PW109164)

Organism: Rattus norvegicus
Category: Metabolic

## Description
A triglyceride (TG, triacylglycerol, TAG, or triacylglyceride) is an ester derived from glycerol and three fatty acids. Triglycerides are the main constituents of body fat in humans and other animals, as well as vegetable fat. They are also present in the blood to enable the bidirectional transference of adipose fat and blood glucose from the liver, and are a major component of human skin oils (Wikipedia). De novo biosynthesis of triglycerides is also known as the phosphatidic acid pathway, and it is mainly associated with the liver and adipose tissue. All membrane-localized enzymes are coloured dark green in the image. First, dihydroxyacetone phosphate (or glycerone phosphate) from glycolysis is used by the cytosolic enzyme glycerol-3-phosphate dehydrogenase [NAD(+)] to synthesize sn-glycerol 3-phosphate. Second, the mitochondrial outer membrane enzyme glycerol-3-phosphate acyltransferase esterifies an acyl-group to the sn-1 position of sn-glycerol 3-phosphate to form 1-acyl-sn-glycerol 3-phosphate (lysophosphatidic acid or LPA). The next three steps are localized to the endoplasmic reticulum membrane. The enzyme 1-acyl-sn-glycerol-3-phosphate acyltransferase converts LPA into phosphatidic acid (1,2-diacyl-sn-glycerol 3-phosphate) by esterifying an acyl-group to the sn-2 position of the glycerol backbone. Next, magnesium-dependent phosphatidate phosphatase catalyzes the conversion of phosphatidic acid into diacylglycerol. Last, the enzyme diacylglycerol O-acyltransferase synthesizes triacylglycerol from diacylglycerol and a fatty acyl-CoA.

## Proteins
Glycerol-3-phosphate dehydrogenase [NAD(+)] (Gpd1l, D3ZAP9); Glycerol-3-phosphate acyltransferase 2, mitochondrial (Gpat2, D3ZI76); 1-acylglycerol-3-phosphate O-acyltransferase 1; Lipin 2; Diacylglycerol O-acyltransferase 1 (Dgat1, Q9ERM3)

## Metabolites
Coenzyme A; DG(i-24:0/i-12:0/0:0); Dihydroxyacetone phosphate; Glycerol 3-phosphate; Hydrogen Ion; Isododecanoyl-CoA; Isopentadecanoyl-CoA; Isotetracosanoyl-CoA; LPA(i-24:0/0:0); NAD; NADH; PA(i-24:0/i-12:0); Phosphate; TG(i-24:0/i-12:0/i-15:0); Water

## Reactions
1. NADH + Dihydroxyacetone phosphate + Hydrogen Ion => NAD + Glycerol 3-phosphate; enzyme: Glycerol-3-phosphate dehydrogenase [NAD(+)], cytoplasmic (Gpd1l)
2. Isotetracosanoyl-CoA + Glycerol 3-phosphate => Coenzyme A + LPA(i-24:0/0:0); enzyme: Glycerol-3-phosphate acyltransferase 2, mitochondrial (Gpat2)
3. Transport: LPA(i-24:0/0:0) [Mitochondrial Outer Membrane] => LPA(i-24:0/0:0) [Endoplasmic Reticulum Membrane]
4. Isododecanoyl-CoA + LPA(i-24:0/0:0) => Coenzyme A + PA(i-24:0/i-12:0); enzyme: 1-acylglycerol-3-phosphate O-acyltransferase 1
5. Water + PA(i-24:0/i-12:0) => Phosphate + DG(i-24:0/i-12:0/0:0); enzyme: Lipin 2
6. Isopentadecanoyl-CoA + DG(i-24:0/i-12:0/0:0) => Coenzyme A + TG(i-24:0/i-12:0/i-15:0); enzyme: Diacylglycerol O-acyltransferase (Dgat1)

## Linked pathways
Glycolysis via Dihydroxyacetone phosphate